aerobactin biosynthesis in an organism or community that the file does not name
Subsystem of Generated from BioCyc Pathway/Genome Database (djinnome/ecol316435-wgscyc), a genome-scale metabolic model of an organism or community that the file does not name. It holds 3 reactions.
The model file names no subsystems; reactions are grouped by the subsystem or pathway that their identifiers have in BiGG, VMH, KEGG or MetaCyc, so a group may be only a fragment of its pathway.

1. Acetyl-CoA:N6-hydroxy-L-lysine 6-acetyltransferase (N6-HYDROXYLYSINE-O-ACETYLTRANSFERASE-RXN)
   N6-Hydroxy-L-lysine: C6H14N2O3 + acetyl-CoA: C23H34N7O17P3S => N6-acetyl-N6-hydroxy-L-lysine: C8H16N2O4 + coenzyme A: C21H32N7O16P3S  (CCO-CYTOSOL)

2. aerobactin synthase (RXN-13056)
   N6-acetyl-N6-hydroxy-L-lysine: C8H16N2O4 + N1-citryl-N6-acetyl-N6-hydroxy-L-lysine: C14H19N2O10 + 2 ATP: C10H12N5O13P3 + H2O: H2O => aerobactin: C22H33N4O13 + 2 ADP: C10H12N5O10P2 + 2 phosphate: HO4P + 2 H+: H  (CCO-CYTOSOL)

3. citrate:N6-acetyl-N6-hydroxy-L-lysine ligase (RXN-13054)
   N6-acetyl-N6-hydroxy-L-lysine: C8H16N2O4 + citrate: C6H5O7 + 2 ATP: C10H12N5O13P3 + H2O: H2O => N1-citryl-N6-acetyl-N6-hydroxy-L-lysine: C14H19N2O10 + 2 ADP: C10H12N5O10P2 + 2 phosphate: HO4P + 2 H+: H  (CCO-CYTOSOL)